A KEGG organism pathway
Organism: Polynucleobacter wuianus (Prokaryotes > Bacteria > Betaproteobacteria > Polynucleobacter)
Projected from a reference pathway through KEGG orthologs, so not all of it need apply to this organism.

## Reaction sequence 1
Step 1: Benzoate => (1R,6S)-1,6-Dihydroxycyclohexa-2,4-diene-1-carboxylate. Benzoate + NADH + H+ + Oxygen <=> (1R,6S)-1,6-Dihydroxycyclohexa-2,4-diene-1-carboxylate + NAD+ (R05621, EC 1.14.12.10). Catalysed by benzoate/toluate 1,2-dioxygenase subunit alpha: A8O14_09105; benzoate/toluate 1,2-dioxygenase subunit beta: A8O14_09100; benzoate/toluate 1,2-dioxygenase reductase component: A8O14_09095.
Step 2: (1R,6S)-1,6-Dihydroxycyclohexa-2,4-diene-1-carboxylate => Catechol. (1R,6S)-1,6-Dihydroxycyclohexa-2,4-diene-1-carboxylate + NAD+ <=> Catechol + NADH + CO2 + H+ (R00813, EC 1.3.1.25). Catalysed by dihydroxycyclohexadiene carboxylate dehydrogenase: benD (A8O14_09090).
Step 3: New starting compound: Toluate => cis-1,2-Dihydroxy-4-methylcyclohexa-3,5-diene-1-carboxylate. Toluate + Oxygen + NADH + H+ <=> cis-1,2-Dihydroxy-4-methylcyclohexa-3,5-diene-1-carboxylate + NAD+ (R05290, EC 1.14.12.-). Catalysed by benzoate/toluate 1,2-dioxygenase subunit alpha: A8O14_09105; benzoate/toluate 1,2-dioxygenase subunit beta: A8O14_09100; benzoate/toluate 1,2-dioxygenase reductase component: A8O14_09095.
Step 4: cis-1,2-Dihydroxy-4-methylcyclohexa-3,5-diene-1-carboxylate => 4-Methylcatechol. cis-1,2-Dihydroxy-4-methylcyclohexa-3,5-diene-1-carboxylate + NAD+ <=> 4-Methylcatechol + CO2 + NADH + H+ (R05292, EC 1.3.1.67). Catalysed by dihydroxycyclohexadiene carboxylate dehydrogenase: benD.
Step 5: New starting compound: o-Toluate => 1,2-Dihydroxy-6-methylcyclohexa-3,5-dienecarboxylate. o-Toluate + Oxygen + NADH + H+ <=> 1,2-Dihydroxy-6-methylcyclohexa-3,5-dienecarboxylate + NAD+ (R05428, EC 1.14.12.-). Catalysed by benzoate/toluate 1,2-dioxygenase subunit alpha: A8O14_09105; benzoate/toluate 1,2-dioxygenase subunit beta: A8O14_09100; benzoate/toluate 1,2-dioxygenase reductase component: A8O14_09095.
Step 6: 1,2-Dihydroxy-6-methylcyclohexa-3,5-dienecarboxylate => 2,3-Dihydroxytoluene. 1,2-Dihydroxy-6-methylcyclohexa-3,5-dienecarboxylate + NAD+ <=> 2,3-Dihydroxytoluene + NADH + CO2 + H+ (R05314, EC 1.3.1.68). Catalysed by dihydroxycyclohexadiene carboxylate dehydrogenase: benD.
Step 7: New starting compound: m-Methylbenzoate => 1,6-Dihydroxy-5-methylcyclohexa-2,4-dienecarboxylate. m-Methylbenzoate + NADH + Oxygen + H+ <=> 1,6-Dihydroxy-5-methylcyclohexa-2,4-dienecarboxylate + NAD+ (R05665, EC 1.14.12.-). Catalysed by benzoate/toluate 1,2-dioxygenase subunit alpha: A8O14_09105; benzoate/toluate 1,2-dioxygenase subunit beta: A8O14_09100; benzoate/toluate 1,2-dioxygenase reductase component: A8O14_09095.
Step 8: 1,6-Dihydroxy-5-methylcyclohexa-2,4-dienecarboxylate => 2,3-Dihydroxytoluene. 1,6-Dihydroxy-5-methylcyclohexa-2,4-dienecarboxylate + NAD+ <=> 2,3-Dihydroxytoluene + CO2 + NADH + H+ (R05309, EC 1.3.1.-). Catalysed by dihydroxycyclohexadiene carboxylate dehydrogenase: benD.

## Reaction sequence 2
Step 1: Catechol => cis,cis-Muconate. Catechol + Oxygen <=> cis,cis-Muconate (R00817, EC 1.13.11.1). Catalysed by catechol 1,2-dioxygenase: A8O14_09110.
Step 2: cis,cis-Muconate <=> (S)-5-Oxo-2,5-dihydrofuran-2-acetate (R06989, EC 5.5.1.1). Catalysed by muconate cycloisomerase: A8O14_09120.
Step 3: (S)-5-Oxo-2,5-dihydrofuran-2-acetate <=> 2-Oxo-2,3-dihydrofuran-5-acetate (R06990, EC 5.3.3.4). Catalysed by muconolactone D-isomerase: A8O14_09115.
Step 4: 2-Oxo-2,3-dihydrofuran-5-acetate => 3-Oxoadipate. 2-Oxo-2,3-dihydrofuran-5-acetate + H2O <=> 3-Oxoadipate (R02991, EC 3.1.1.24). Catalysed by 3-oxoadipate enol-lactonase: A8O14_01715, A8O14_09065.

## Further reactions
- 2-Hydroxymuconate <=> gamma-Oxalocrotonate (R03966, EC 5.3.2.6). Catalysed by 4-oxalocrotonate tautomerase: A8O14_07850.
- 2-Hydroxy-5-methyl-cis,cis-muconate <=> 2-Oxo-5-methyl-cis-muconate (R05389, EC 5.3.2.6). Catalysed by 4-oxalocrotonate tautomerase: A8O14_07850.
- 4-Methylcatechol => 3-Methyl-cis,cis-hexadienedioate. 4-Methylcatechol + Oxygen <=> 3-Methyl-cis,cis-hexadienedioate (R05299, EC 1.13.11.1). Catalysed by catechol 1,2-dioxygenase: A8O14_09110.
- 3-Methyl-cis,cis-hexadienedioate <=> 3-Methylmuconolactone (R09229, EC 5.5.1.1). Catalysed by muconate cycloisomerase: A8O14_09120.
- Toluate => cis-1,2-Dihydroxy-4-methylcyclohexa-3,5-diene-1-carboxylate. Toluate + Oxygen + NADPH + H+ <=> cis-1,2-Dihydroxy-4-methylcyclohexa-3,5-diene-1-carboxylate + NADP+ (R05291, EC 1.14.12.-). Catalysed by benzoate/toluate 1,2-dioxygenase subunit alpha: A8O14_09105; benzoate/toluate 1,2-dioxygenase subunit beta: A8O14_09100; benzoate/toluate 1,2-dioxygenase reductase component: A8O14_09095.
- cis-1,2-Dihydroxy-4-methylcyclohexa-3,5-diene-1-carboxylate => 4-Methylcatechol. cis-1,2-Dihydroxy-4-methylcyclohexa-3,5-diene-1-carboxylate + NADP+ <=> 4-Methylcatechol + CO2 + NADPH + H+ (R05293, EC 1.3.1.67). Catalysed by dihydroxycyclohexadiene carboxylate dehydrogenase: benD.
- 2-Carboxy-2,5-dihydro-5-oxofuran-2-acetate => 2-Oxo-2,3-dihydrofuran-5-acetate. 2-Carboxy-2,5-dihydro-5-oxofuran-2-acetate <=> 2-Oxo-2,3-dihydrofuran-5-acetate + CO2 (R03470, EC 4.1.1.44). Catalysed by 4-carboxymuconolactone decarboxylase: A8O14_11280.
- Benzoate => (1R,6S)-1,6-Dihydroxycyclohexa-2,4-diene-1-carboxylate. Benzoate + NADPH + H+ + Oxygen <=> (1R,6S)-1,6-Dihydroxycyclohexa-2,4-diene-1-carboxylate + NADP+ (R05622, EC 1.14.12.10). Catalysed by benzoate/toluate 1,2-dioxygenase subunit alpha: A8O14_09105; benzoate/toluate 1,2-dioxygenase subunit beta: A8O14_09100; benzoate/toluate 1,2-dioxygenase reductase component: A8O14_09095.
- epsilon-Caprolactone => 6-Hydroxyhexanoic acid. epsilon-Caprolactone + H2O <=> 6-Hydroxyhexanoic acid (R03751, EC 3.1.1.17). Catalysed by gluconolactonase: A8O14_06830.
- 2-Fluorobenzoate => 6-Fluorocyclohexadiene-cis,cis-1,2-diol-1-carboxylate. 2-Fluorobenzoate + NADH + H+ + Oxygen <=> 6-Fluorocyclohexadiene-cis,cis-1,2-diol-1-carboxylate + NAD+ (R08101, EC 1.14.12.10). Catalysed by benzoate/toluate 1,2-dioxygenase subunit alpha: A8O14_09105; benzoate/toluate 1,2-dioxygenase subunit beta: A8O14_09100; benzoate/toluate 1,2-dioxygenase reductase component: A8O14_09095.
- 3-Fluorobenzoate => 5-Fluorocyclohexadiene-cis,cis-1,2-diol-1-carboxylate. 3-Fluorobenzoate + NADH + H+ + Oxygen <=> 5-Fluorocyclohexadiene-cis,cis-1,2-diol-1-carboxylate + NAD+ (R08109, EC 1.14.12.10). Catalysed by benzoate/toluate 1,2-dioxygenase subunit alpha: A8O14_09105; benzoate/toluate 1,2-dioxygenase subunit beta: A8O14_09100; benzoate/toluate 1,2-dioxygenase reductase component: A8O14_09095.
- 5-Fluorocyclohexadiene-cis,cis-1,2-diol-1-carboxylate => 4-Fluorocatechol. 5-Fluorocyclohexadiene-cis,cis-1,2-diol-1-carboxylate + NAD+ <=> 4-Fluorocatechol + NADH + CO2 + H+ (R08112, EC 1.3.1.25). Catalysed by dihydroxycyclohexadiene carboxylate dehydrogenase: benD.
- 4-Fluorobenzoate => 4-Fluorocyclohexadiene-cis,cis-1,2-diol-1-carboxylate. 4-Fluorobenzoate + NADH + H+ + Oxygen <=> 4-Fluorocyclohexadiene-cis,cis-1,2-diol-1-carboxylate + NAD+ (R08110, EC 1.14.12.10). Catalysed by benzoate/toluate 1,2-dioxygenase subunit alpha: A8O14_09105; benzoate/toluate 1,2-dioxygenase subunit beta: A8O14_09100; benzoate/toluate 1,2-dioxygenase reductase component: A8O14_09095.
- 4-Fluorocyclohexadiene-cis,cis-1,2-diol-1-carboxylate => 4-Fluorocatechol. 4-Fluorocyclohexadiene-cis,cis-1,2-diol-1-carboxylate + NAD+ <=> 4-Fluorocatechol + NADH + CO2 + H+ (R08113, EC 1.3.1.25). Catalysed by dihydroxycyclohexadiene carboxylate dehydrogenase: benD.

Name of this pathway: Degradation of aromatic compounds - Polynucleobacter wuianus
KEGG pathway pwu01220
Class: Pathway map

## Modules complete in this genome
- Benzoate degradation, benzoate => catechol / methylbenzoate => methylcatechol (M00551)
- Catechol ortho-cleavage, catechol => 3-oxoadipate (M00568)
